AGORA2 Staphylococcus aureus subsp aureus CBD 635: Pentose phosphate pathway
Organism: Staphylococcus aureus subsp aureus CBD 635
21 reactions and 20 genes.

1. Deoxyribokinase (DRBK), EC 2.7.1.15
   ATP + 2-deoxy-D-ribose → 2-deoxy-D-ribose 5-phosphate(2-) + ADP + H+  (cytosol)
   Genes: L230_RS22570

2. 2-Deoxy-D-ribose-5-phosphate acetaldehyde-lyase (DRPAr), EC 4.1.2.4
   2-deoxy-D-ribose 5-phosphate(2-) ⇌ Acetaldehyde + Glyceraldehyde 3-phosphate  (cytosol)
   Genes: L230_RS27445 or L230_RS24275

3. Transaldolase (TALA), EC 2.2.1.2
   Glyceraldehyde 3-phosphate + Sedoheptulose 7-phosphate ⇌ D-Erythrose 4-phosphate + D-Fructose 6-phosphate  (cytosol)
   Genes: 1331008.3.4_41.peg

4. Sedoheptulose 1,7-bisphosphate D-glyceraldehyde-3-phosphate-lyase (FBA3), EC 4.1.2.13
   Sedoheptulose 1,7-bisphosphate ⇌ Dihydroxyacetone phosphate + D-Erythrose 4-phosphate  (cytosol)
   Genes: L230_RS26215 or L230_RS18810

5. Transketolase (TKT2), EC 2.2.1.1
   D-Erythrose 4-phosphate + D-xylulose 5-phosphate(2-) ⇌ D-Fructose 6-phosphate + Glyceraldehyde 3-phosphate  (cytosol)
   Genes: 1331008.3.930_42.peg

6. Transketolase (TKT1), EC 2.2.1.1
   alpha-D-Ribose 5-phosphate + D-xylulose 5-phosphate(2-) ⇌ Glyceraldehyde 3-phosphate + Sedoheptulose 7-phosphate  (cytosol)
   Genes: 1331008.3.930_42.peg

7. ATPSedoheptulose 7-phosphate 1-phosphotransferase (PFK_3), EC 2.7.1.11
   ATP + Sedoheptulose 7-phosphate → ADP + H+ + Sedoheptulose 1,7-bisphosphate  (cytosol)
   Genes: L230_RS15360

8. 2-Deoxy-D-Ribose 1-Phosphate 1, 5-Phosphomutase Ec:5.4.2.7 (r0570)
   2-Deoxy-D-ribose 1-phosphate ⇌ 2-deoxy-D-ribose 5-phosphate(2-)  (cytosol)
   Genes: L230_RS21940

9. beta-D-Glucose-6-phosphateNADP+ 1-oxoreductase (G6PBDH), EC 1.1.1.49
   beta-D-glucose 6-phosphate + NADP+ ⇌ 6-phospho-D-glucono-1,5-lactone + H+ + NADPH  (cytosol)
   Genes: 1331008.3.2567_46.peg

10. 6-Phosphogluconolactonase (PGL), EC 3.1.1.31
   6-phospho-D-glucono-1,5-lactone + H2O → 6-Phospho-D-gluconate + H+  (cytosol)
   Genes: 1331008.3.1136_32.peg

11. Phosphogluconate Dehydrogenase (GND), EC 1.1.1.351, 1.1.1.44
   6-Phospho-D-gluconate + NADP+ → CO2 + NADPH + D-ribulose 5-phosphate(2-)  (cytosol)
   Genes: 1331008.3.1341_18.peg or 1331008.3.2568_18.peg

12. Ribulose 5-Phosphate 3-Epimerase (RPE), EC 5.1.3.1
   D-ribulose 5-phosphate(2-) ⇌ D-xylulose 5-phosphate(2-)  (cytosol)
   Genes: L230_RS20135

13. Ribose-5-Phosphate Isomerase (RPI), EC 5.3.1.6
   alpha-D-Ribose 5-phosphate ⇌ D-ribulose 5-phosphate(2-)  (cytosol)
   Genes: L230_RS16685

14. glucose 6-phosphate dehydrogenase (G6PDH2)
   D-Glucose 6-phosphate + NADP+ → 6-phospho-D-glucono-1,5-lactone + H+ + NADPH  (cytosol)
   Genes: 1331008.3.2567_46.peg

15. gluconokinase (GNK), EC 2.7.1.12
   ATP + D-gluconate → 6-Phospho-D-gluconate + ADP + H+  (cytosol)
   Genes: L230_RS18330

16. Phosphopentomutase (PPM), EC 5.4.2.-, 5.4.2.2, 5.4.2.7
   alpha-D-Ribose 1-phosphate ⇌ alpha-D-Ribose 5-phosphate  (cytosol)
   Genes: L230_RS21940

17. Phosphoribosylpyrophosphate Synthetase (PRPPS), EC 2.7.6.1
   ATP + alpha-D-Ribose 5-phosphate ⇌ AMP + H+ + 5-Phospho-alpha-D-ribose 1-diphosphate  (cytosol)
   Genes: L230_RS21815

18. Ribokinase (RBK), EC 2.7.1.15
   ATP + D-ribose → ADP + H+ + alpha-D-Ribose 5-phosphate  (cytosol)
   Genes: L230_RS22570

19. D-Ribulokinase (RBK_D), EC 2.7.1.47
   ATP + D-ribulose → ADP + H+ + D-ribulose 5-phosphate(2-)  (cytosol)
   Genes: L230_RS25395

20. L-ribulokinase (L-ribulose) (RBK_L1), EC 2.7.1.16
   ATP + L-Ribulose → ADP + H+ + L-Ribulose 5-phosphate  (cytosol)
   Genes: L230_RS25395

21. Xylitol Dehydrogenase (D-Xyulose-Forming) (XYLTD_Dr), EC 1.1.1.9
   NAD+ + xylitol ⇌ H+ + NADH + D-xylulose  (cytosol)
   Genes: L230_RS22490 or L230_RS22510

Genes: L230_RS22570, L230_RS27445, L230_RS24275, L230_RS26215, L230_RS18810, 1331008.3.2567_46.peg, 1331008.3.1341_18.peg, 1331008.3.2568_18.peg, L230_RS18330, L230_RS15360, 1331008.3.1136_32.peg, L230_RS21940, L230_RS21815, L230_RS25395, L230_RS20135, L230_RS16685, 1331008.3.4_41.peg, 1331008.3.930_42.peg, L230_RS22490, L230_RS22510